# C5-Branched dibasic acid metabolism - Bacillus pumilus MTCC B6033
KEGG pathway bpum00660
Organism: Bacillus pumilus MTCC B6033 (Prokaryotes > Bacteria > Bacilli > Bacillus)
Projected from a reference pathway through KEGG orthologs, so not all of it need apply to this organism.
Only part of this genome's gene assignments is listed here.
Class: Metabolism > Carbohydrate metabolism

Isoleucine biosynthesis, pyruvate => 2-oxobutanoate (module M00535, partly present):
Step 1: Pyruvate => (R)-2-Methylmalate. Reaction R07399.
Step 2: (R)-2-Methylmalate <=> 2-Methylmaleate. (R)-2-Methylmalate <=> 2-Methylmaleate + H2O (R03896, EC 4.2.1.35). Catalysed by 3-isopropylmalate/(R)-2-methylmalate dehydratase large subunit: BW16_13345; 3-isopropylmalate/(R)-2-methylmalate dehydratase small subunit: BW16_13340.
Step 3: 2-Methylmaleate <=> D-erythro-3-Methylmalate. 2-Methylmaleate + H2O <=> D-erythro-3-Methylmalate (R03898, EC 4.2.1.35). Catalysed by 3-isopropylmalate/(R)-2-methylmalate dehydratase large subunit: BW16_13345; 3-isopropylmalate/(R)-2-methylmalate dehydratase small subunit: BW16_13340.
Step 4: D-erythro-3-Methylmalate <=> 2-Oxobutanoate. 2-Oxobutanoate + CO2 + NADH + H+ <=> D-erythro-3-Methylmalate + NAD+ (R00994, EC 1.1.1.85). Catalysed by 3-isopropylmalate dehydrogenase: BW16_09440, BW16_13350.

Further reactions:
Pyruvate => Parapyruvate. Parapyruvate <=> 2 Pyruvate (R00008, EC 4.1.3.17). Catalysed by 4-hydroxy-4-methyl-2-oxoglutarate aldolase: BW16_18125.
Pyruvate => (S)-2-Acetolactate. (S)-2-Acetolactate + CO2 <=> 2 Pyruvate (R00226, EC 2.2.1.6). Catalysed by acetolactate synthase I/II/III large subunit: BW16_01830, BW16_13370, BW16_17440; acetolactate synthase I/III small subunit: BW16_13365.
(S)-2-Acetolactate => (R)-Acetoin. (S)-2-Acetolactate <=> (R)-Acetoin + CO2 (R02948, EC 4.1.1.5). Catalysed by acetolactate decarboxylase: BW16_17445.
Itaconate <=> Itaconyl-CoA. ATP + Itaconate + CoA <=> ADP + Orthophosphate + Itaconyl-CoA (R02404, EC 6.2.1.5). Catalysed by succinyl-CoA synthetase alpha subunit: BW16_08405; succinyl-CoA synthetase beta subunit: sucC (BW16_08400).
